Starch and sucrose metabolism in Beutenbergia cavernae DSM 12333
Subsystem of KBase model GCF_000023105.1, a genome-scale metabolic model of Beutenbergia cavernae DSM 12333. It holds 13 reactions and 14 genes.
The model file names no subsystems; reactions are grouped by the subsystem or pathway that their identifiers have in BiGG, VMH, KEGG or MetaCyc, so a group may be only a fragment of its pathway.

1. maltose glucohydrolase, EC 3.2.1.20
   H2O + Maltose => 2 D-Glucose  (cytosol)
   Genes: BCAV_RS19325 and BCAV_RS08990
   KEGG R06084

2. Amylomaltase (maltotetraose), EC 2.4.1.25, 2.4.1.8, 3.2.1.20
   Maltose + Maltotetraose <=> D-Glucose + Maltopentaose  (cytosol)
   Genes: BCAV_RS13260

3. alpha,alpha-Trehalose:orthophosphate beta-D-glucosyltransferase, EC 2.4.1.64
   Phosphate + TRHL <=> D-Glucose + beta-D-Glucose 1-phosphate  (cytosol)
   Genes: BCAV_RS10660
   KEGG R06053

4. Maltose:phosphate 1-beta-D-glucosyltransferase, EC 2.4.1.8
   Phosphate + Maltose <=> D-Glucose + beta-D-Glucose 1-phosphate  (cytosol)
   Genes: BCAV_RS10660
   KEGG R06040

5. Amylomaltase (maltopentaose), EC 2.4.1.25, 2.4.1.8, 3.2.1.20
   Maltose + Maltopentaose <=> D-Glucose + Maltohexaose  (cytosol)
   Genes: BCAV_RS13260

6. Amylomaltase (maltotriose), EC 2.4.1.25, 2.4.1.8, 3.2.1.20
   Maltose + Amylotriose <=> D-Glucose + Maltotetraose  (cytosol)
   Genes: BCAV_RS13260

7. beta-D-Glucose 1-phosphate 1,6-phosphomutase, EC 5.4.2.6
   beta-D-Glucose 1-phosphate <=> beta-D-Glucose 6-phosphate  (cytosol)
   Genes: BCAV_RS10665
   KEGG R02728

8. Maltose alpha-D-glucosylmutase, EC 5.4.99.16
   Maltose <=> TRHL  (cytosol)
   Genes: BCAV_RS06720
   KEGG R06218

9. ATP:alpha-D-glucose-1-phosphate adenylyltransferase, EC 2.7.7.27
   ATP + Glucose-1-phosphate <=> PPi + ADPglucose  (cytosol)
   Genes: BCAV_RS11665
   KEGG R00948

10. cellobiose glucohydrolase, EC 3.2.1.21
   H2O + CELB => 2 beta-D-Glucose  (cytosol)
   Genes: BCAV_RS18020 and BCAV_RS16750 and BCAV_RS06625 and BCAV_RS14315 and BCAV_RS13695
   KEGG R06092

11. Trehalose-6-phosphate phosphohydrolase, EC 3.1.3.12
   H2O + Trehalose 6-phosphate => Phosphate + TRHL  (cytosol)
   Genes: BCAV_RS03985
   KEGG R06228

12. Sucrose 6-phosphate fructohydrolase, EC 3.2.1.26
   H2O + 6-Phosphosucrose <=> D-glucose-6-phosphate + D-Fructose  (cytosol)
   Genes: BCAV_RS04145
   KEGG R03921

13. cellobiose glucohydrolase, EC 3.2.1.21, 3.2.1.74
   H2O + CELB => 2 D-Glucose  (cytosol)
   Genes: BCAV_RS18020 and BCAV_RS16750 and BCAV_RS06625 and BCAV_RS14315 and BCAV_RS13695
   KEGG R06104

Genes: BCAV_RS19325, BCAV_RS08990, BCAV_RS13260, BCAV_RS06720, BCAV_RS11665, BCAV_RS10660, BCAV_RS18020, BCAV_RS16750, BCAV_RS06625, BCAV_RS14315, BCAV_RS13695, BCAV_RS03985, BCAV_RS10665, BCAV_RS04145